One subsystem of EMBL GEMs Brevibacillus borstelensis AK1, a genome-scale metabolic model of Brevibacillus borstelensis AK1: 17 reactions and 24 genes.
The model file names no subsystems; reactions are grouped by the subsystem or pathway that their identifiers have in BiGG, VMH, KEGG or MetaCyc, so a group may be only a fragment of its pathway.

1. Alcohol dehydrogenase (ethanol, NADP), EC 1.1.1.1, 1.1.1.184, 1.1.1.2
   Ethanol + Nicotinamide adenine dinucleotide phosphate <=> Acetaldehyde + H+ + Nicotinamide adenine dinucleotide phosphate - reduced  (cytosol)
   Genes: WP_003386781.1 or WP_081607835.1

2. Enolase, EC 4.2.1.11
   D-Glycerate 2-phosphate <=> H2O + Phosphoenolpyruvate  (cytosol)
   Genes: WP_003392575.1

3. Pyruvate kinase, EC 2.7.1.40
   ADP + H+ + Phosphoenolpyruvate => ATP + Pyruvate  (cytosol)
   Genes: pyk or WP_003389362.1

4. Pyruvate dehydrogenase, EC 2.3.1.12
   Coenzyme A + Nicotinamide adenine dinucleotide + Pyruvate => Acetyl-CoA + CO2 + Nicotinamide adenine dinucleotide - reduced  (cytosol)
   Genes: lpdA and ACPT9H_RS14915 and ACPT9H_RS14920 and pdhA

5. Glycine-cleavage complex, EC 1.8.1.4
   Nicotinamide adenine dinucleotide + Dihydrolipolprotein => H+ + Nicotinamide adenine dinucleotide - reduced + Lipoylprotein  (cytosol)

6. Hexokinase (D-glucose:ATP), EC 2.7.1.2
   ATP + D-Glucose => ADP + D-Glucose 6-phosphate + H+  (cytosol)
   Genes: WP_003389256.1 or WP_024983571.1

7. Glucose-6-phosphate isomerase, EC 5.3.1.9
   D-Glucose 6-phosphate <=> D-Fructose 6-phosphate  (cytosol)
   Genes: ACPT9H_RS05165

8. Phosphofructokinase, EC 2.7.1.11
   ATP + D-Fructose 6-phosphate => ADP + D-Fructose 1,6-bisphosphate + H+  (cytosol)
   Genes: pfkA

9. Fructose-bisphosphate aldolase, EC 4.1.2.13
   D-Fructose 1,6-bisphosphate <=> Dihydroxyacetone phosphate + Glyceraldehyde 3-phosphate  (cytosol)
   Genes: fba

10. Triose-phosphate isomerase, EC 5.3.1.1
   Dihydroxyacetone phosphate <=> Glyceraldehyde 3-phosphate  (cytosol)
   Genes: WP_003392570.1

11. Glyceraldehyde-3-phosphate dehydrogenase, EC 1.2.1.59
   Glyceraldehyde 3-phosphate + Nicotinamide adenine dinucleotide + Phosphate <=> 3-Phospho-D-glyceroyl phosphate + H+ + Nicotinamide adenine dinucleotide - reduced  (cytosol)
   Genes: ACPT9H_RS07590 or gap

12. Glyceraldehyde-3-phosphate dehydrogenase (NAD(P)+) (phosphorylating), EC 1.2.1.59
   3-Phospho-D-glyceroyl phosphate + H+ + Nicotinamide adenine dinucleotide phosphate - reduced => Glyceraldehyde 3-phosphate + Nicotinamide adenine dinucleotide phosphate + Phosphate  (cytosol)
   Genes: ACPT9H_RS07590

13. Fructose-bisphosphatase, EC 3.1.3.11
   D-Fructose 1,6-bisphosphate + H2O => D-Fructose 6-phosphate + Phosphate  (cytosol)
   Genes: glpX or ACPT9H_RS20025

14. Phosphoglycerate mutase, EC 5.4.2.12
   D-Glycerate 2-phosphate <=> 3-Phospho-D-glycerate  (cytosol)
   Genes: WP_003388117.1 or WP_003388277.1 or ACPT9H_RS19690 or WP_003393053.1

15. Glycogen phosphorylase
   Glycogen + Phosphate => D-Glucose 1-phosphate  (cytosol)

16. Glucose-1-phosphate adenylyltransferase, EC 2.7.7.27
   ATP + D-Glucose 1-phosphate + H+ => ADPglucose + Diphosphate  (cytosol)

17. Glycogen synthase (ADPGlc), EC 2.4.1.21
   ADPglucose => ADP + Glycogen + H+  (cytosol)
   Genes: WP_003387047.1

Genes: WP_003386781.1, WP_081607835.1, WP_003392575.1, fba, glpX, ACPT9H_RS20025, ACPT9H_RS07590, gap, WP_003387047.1, WP_003389256.1, WP_024983571.1, lpdA, ACPT9H_RS14915, ACPT9H_RS14920, pdhA, pfkA, ACPT9H_RS05165, WP_003388117.1, WP_003388277.1, ACPT9H_RS19690, WP_003393053.1, pyk, WP_003389362.1, WP_003392570.1

Subsystem: Glycolysis / Gluconeogenesis